One subsystem of iMM904_NADcorrected_1127_FTHFLm (tlawrence3/Tasmanian-Devil), a genome-scale metabolic model of Saccharomyces cerevisiae S288C: 8 reactions and 7 genes.

1. phospholipase B phosphatidylinositol yeast specific extracellular
   H2O + 0.005 phosphatidyl 1D myo inositol yeast specific => 0.02 Decanoate n C100 + 0.06 Dodecanoate n C120 + 0.5 sn Glycero 3 phospho 1 inositol + H + 0.27 Hexadecanoate n C160 + 0.17 Hexadecenoate n C161 + 0.05 octadecanoate n C180 + 0.24 octadecenoate n C181 + 0.09 octadecadienoate n C182 + 0.1 tetradecanoate n C140  (extracellular)
   Genes: PLB1 [YMR008C] or PLB2 [YMR006C] or PLB3 [YOL011W]

2. phospholipase B phosphatidylcholine yeast specific
   H2O + 0.005 Phosphatidylcholine yeast specific => 0.02 Decanoate n C100 + 0.06 Dodecanoate n C120 + 0.5 sn Glycero 3 phosphocholine + H + 0.27 Hexadecanoate n C160 + 0.17 Hexadecenoate n C161 + 0.05 octadecanoate n C180 + 0.24 octadecenoate n C181 + 0.09 octadecadienoate n C182 + 0.1 tetradecanoate n C140  (cytoplasm)
   Genes: NTE1 [YML059C]

3. phospholipase B phosphatidylcholine yeast specific extracellular
   H2O + 0.005 Phosphatidylcholine yeast specific => 0.02 Decanoate n C100 + 0.06 Dodecanoate n C120 + 0.5 sn Glycero 3 phosphocholine + H + 0.27 Hexadecanoate n C160 + 0.17 Hexadecenoate n C161 + 0.05 octadecanoate n C180 + 0.24 octadecenoate n C181 + 0.09 octadecadienoate n C182 + 0.1 tetradecanoate n C140  (extracellular)
   Genes: PLB2 [YMR006C] or PLB1 [YMR008C]

4. phospholipase D yeast specific
   H2O + 0.01 Phosphatidylcholine yeast specific => Choline + H + 0.01 Phosphatidate yeast specific  (cytoplasm)
   Genes: SPO14 [YKR031C]

5. 5 diphosphoinositol 1 2 3 4 6 pentakisphosphate diphosphohydrolase, EC 3.6.1.52
   H2O + 5 Diphosphoinositol pentakisphosphate => H + myo Inositol hexakisphosphate + Phosphate  (cytoplasm)
   Genes: DDP1 [YOR163W]

6. 5 diphosphoinositol 1 2 3 4 6 pentakisphosphate synthase, EC 2.7.4.21
   ATP + myo Inositol hexakisphosphate => ADP + 5 Diphosphoinositol pentakisphosphate  (cytoplasm)
   Genes: KCS1 [YDR017C]

7. diphosphoinositol 1 3 4 6 tetrakisphosphate diphosphohydrolase
   H2O + Diphosphoinositol_tetrakisphosphate => H + 1D myo Inositol 1 3 4 5 6 pentakisphosphate + Phosphate  (cytoplasm)
   Genes: DDP1 [YOR163W]

8. diphosphoinositol 1 3 4 6 tetrakisphosphate synthase
   ATP + 1D myo Inositol 1 3 4 5 6 pentakisphosphate => ADP + Diphosphoinositol_tetrakisphosphate  (cytoplasm)
   Genes: KCS1 [YDR017C]

Genes: PLB1, PLB2, PLB3, NTE1, SPO14, DDP1, KCS1

Subsystem: Phospholipid Metabolism